Cardiolipin Biosynthesis CL(10:0/16:0/i-19:0/20:0) (SMP0178340)

Organism: Homo sapiens
Category: Metabolic

Description:
Cardiolipin (CL) is an important component of the inner mitochondrial membrane where it constitutes about 20% of the total lipid composition. It is essential for the optimal function of numerous enzymes that are involved in mitochondrial energy metabolism (Wikipedia). Cardiolipin biosynthesis occurs mainly in the mitochondria, but there also exists an alternative synthesis route for CDP-diacylglycerol that takes place in the endoplasmic reticulum. This second route may supplement this pathway. All membrane-localized enzymes are coloured dark green in the image. First, dihydroxyacetone phosphate (or glycerone phosphate) from glycolysis is used by the cytosolic enzyme glycerol-3-phosphate dehydrogenase [NAD(+)] to synthesize sn-glycerol 3-phosphate. Second, the mitochondrial outer membrane enzyme glycerol-3-phosphate acyltransferase esterifies an acyl-group to the sn-1 position of sn-glycerol 3-phosphate to form 1-acyl-sn-glycerol 3-phosphate (lysophosphatidic acid or LPA). Third, the enzyme 1-acyl-sn-glycerol-3-phosphate acyltransferase converts LPA into phosphatidic acid (PA or 1,2-diacyl-sn-glycerol 3-phosphate) by esterifying an acyl-group to the sn-2 position of the glycerol backbone. PA is then transferred to the inner mitochondrial membrane to continue cardiolipin synthesis. Fourth, magnesium-dependent phosphatidate cytidylyltransferase catalyzes the conversion of PA into CDP-diacylglycerol. Fifth, CDP-diacylglycerol--glycerol-3-phosphate 3-phosphatidyltransferase synthesizes phosphatidylglycerophosphate (PGP). Sixth, phosphatidylglycerophosphatase and protein-tyrosine phosphatase dephosphorylates PGP to form phosphatidylglycerol (PG). Last, cardiolipin synthase catalyzes the synthesis of cardiolipin by transferring a phosphatidyl group from a second CDP-diacylglycerol to PG. It requires a divalent metal cation cofactor.

References:
PMID 16678169, PMID 21173190, PMID 22409430, PMID 18238778, PMID 16460752, PMID 24549054, PMID 7772607, PMID 14702039, PMID 17974005